# Cardiolipin Biosynthesis CL(16:0/22:5(7Z,10Z,13Z,16Z,19Z)/16:1(9Z)/18:1(9Z)) (SMP0208003)

Organism: Homo sapiens
Category: Metabolite Pathway / Metabolic

## Summary
Cardiolipin (CL) is an important component of the inner mitochondrial membrane where it constitutes about 20% of the total lipid composition. It is essential for the optimal function of numerous enzymes that are involved in mitochondrial energy metabolism (Wikipedia). Cardiolipin biosynthesis occurs mainly in the mitochondria, but there also exists an alternative synthesis route for CDP-diacylglycerol that takes place in the endoplasmic reticulum. This second route may supplement this pathway. All membrane-localized enzymes are coloured dark green in the image. First, dihydroxyacetone phosphate (or glycerone phosphate) from glycolysis is used by the cytosolic enzyme glycerol-3-phosphate dehydrogenase [NAD(+)] to synthesize sn-glycerol 3-phosphate. Second, the mitochondrial outer membrane enzyme glycerol-3-phosphate acyltransferase esterifies an acyl-group to the sn-1 position of sn-glycerol 3-phosphate to form 1-acyl-sn-glycerol 3-phosphate (lysophosphatidic acid or LPA). Third, the enzyme 1-acyl-sn-glycerol-3-phosphate acyltransferase converts LPA into phosphatidic acid (PA or 1,2-diacyl-sn-glycerol 3-phosphate) by esterifying an acyl-group to the sn-2 position of the glycerol backbone. PA is then transferred to the inner mitochondrial membrane to continue cardiolipin synthesis. Fourth, magnesium-dependent phosphatidate cytidylyltransferase catalyzes the conversion of PA into CDP-diacylglycerol. Fifth, CDP-diacylglycerol--glycerol-3-phosphate 3-phosphatidyltransferase synthesizes phosphatidylglycerophosphate (PGP). Sixth, phosphatidylglycerophosphatase and protein-tyrosine phosphatase dephosphorylates PGP to form phosphatidylglycerol (PG). Last, cardiolipin synthase catalyzes the synthesis of cardiolipin by transferring a phosphatidyl group from a second CDP-diacylglycerol to PG. It requires a divalent metal cation cofactor.

## Reactions among these elements
1. Dihydroxyacetone phosphate + NADH => Glycerol 3-phosphate + NAD; catalyst: Glycerol-3-phosphate dehydrogenase [NAD(+)], cytoplasmic (GPD1)
2. LysoPA(16:0/0:0) + Clupanodonoyl-CoA => PA(16:0/22:5(7Z,10Z,13Z,16Z,19Z)) + Coenzyme A; catalyst: 1-Acyl-sn-glycerol-3-phosphate acyltransferase epsilon (AGPAT5)
3. Cytidine triphosphate + PA(16:0/22:5(7Z,10Z,13Z,16Z,19Z)) => Pyrophosphate + CDP-DG(16:0/22:5(7Z,10Z,13Z,16Z,19Z)); catalyst: Phosphatidate cytidylyltransferase 2 (CDS2)
4. CDP-DG(16:0/22:5(7Z,10Z,13Z,16Z,19Z)) + Glycerol 3-phosphate => PGP(16:0/22:5(7Z,10Z,13Z,16Z,19Z)) + Cytidine monophosphate; catalyst: CDP-diacylglycerol--glycerol-3-phosphate 3-phosphatidyltransferase, mitochondrial (PGS1)

## Proteins
Glycerol-3-phosphate dehydrogenase [NAD(+)], cytoplasmic (GPD1, P21695); 1-Acyl-sn-glycerol-3-phosphate acyltransferase epsilon (AGPAT5, Q9NUQ2); Phosphatidate cytidylyltransferase 2 (CDS2, O95674); CDP-diacylglycerol--glycerol-3-phosphate 3-phosphatidyltransferase, mitochondrial (PGS1, Q32NB8); Phosphatidylglycerophosphatase and protein-tyrosine phosphatase 1 (PTPMT1, Q8WUK0); Cardiolipin synthase (CRLS1, Q9UJA2); Glycerol-3-phosphate acyltransferase

## Genes in the diagram
GPAM

## Metabolites
CDP-DG(16:0/22:5(7Z,10Z,13Z,16Z,19Z)); CDP-DG(16:1(9Z)/18:1(9Z)); Clupanodonoyl-CoA; Coenzyme A; Cytidine monophosphate; Cytidine triphosphate; Dihydroxyacetone phosphate; Glycerol 3-phosphate; Hydrogen Ion; LysoPA(16:0/0:0); NAD; NADH; PA(16:0/22:5(7Z,10Z,13Z,16Z,19Z)); PG(16:0/16:0); PGP(16:0/22:5(7Z,10Z,13Z,16Z,19Z)); Phosphate; Pyrophosphate; Water

## References
PMID 16678169, PMID 21173190, PMID 22409430, PMID 16460752, PMID 24549054, PMID 7772607, PMID 14702039, PMID 17974005